One subsystem of AGORA2 Staphylococcus epidermidis VCU118, a genome-scale metabolic model of Staphylococcus epidermidis VCU118, version 2.01: 3 reactions and 5 genes.

reaction | equation | compartment | EC | gene rule | PMID
3-Hydroxy-OPC4-CoA :NAD+ Oxidoreductase | 3-Hydroxy-OPC4-CoA + NAD+ ⇌ 3-Oxo-OPC4-CoA + H+ + NADH | cytosol | - | WP_002504231.1 or SEVCU118_RS00585 or SEVCU118_RS10065 or SEVCU118_RS01030 or WP_002487582.1 | -
3-Hydroxy-OPC6-CoA:NAD+ Oxidoreductase | 3-Hydroxy-OPC6-CoA + NAD+ ⇌ 3-Oxo-OPC6-CoA + H+ + NADH | cytosol | - | WP_002487582.1 or SEVCU118_RS01030 or SEVCU118_RS00585 or SEVCU118_RS10065 or WP_002504231.1 | -
3-Hydroxy-OPC8-CoA:NAD+ Oxidoreductase | 3-Hydroxy-OPC8-CoA + NAD+ ⇌ 3-Oxo-OPC8-CoA + H+ + NADH | cytosol | - | WP_002504231.1 or SEVCU118_RS10065 or SEVCU118_RS00585 or SEVCU118_RS01030 or WP_002487582.1 | -

Genes: WP_002504231.1, SEVCU118_RS00585, SEVCU118_RS10065, SEVCU118_RS01030, WP_002487582.1

Subsystem: Fatty acid biosynthesis